Sphingolipid metabolism in Lactobacillus sp. HMSC073B09
Subsystem of Lactobacillus sp. HMSC073B09 (Tjmoutinho/Lactobacillus), a genome-scale metabolic model of Lactobacillus sp. HMSC073B09. It holds 4 reactions and 3 genes.
The model file names no subsystems; reactions are grouped by the subsystem or pathway that their identifiers have in BiGG, VMH, KEGG or MetaCyc, so a group may be only a fragment of its pathway.

reaction | equation | compartment | EC | gene rule | PMID
rxn11567_c: beta-D-Galactosyl-1,4-beta-D-glucosylceramide galactohydrolase | H2O + LacCer ⇌ Galactose + Glucocerebroside | cytosol | 3.2.1.23 | 1739438_._3_._peg_._987 | -
rxn02409_c: beta-D-Galactosyl-1,4-beta-D-glucosylceramide galactohydrolase | H2O + LacCer ⇌ beta D-Galactose + Glucocerebroside | cytosol | 3.2.1.23 | 1739438_._3_._peg_._987 | -
rxn01844_c: Sphingomyelin cholinephosphohydrolase | H2O + Sphingomyelin ⇌ H+ + Ceramide + Phosphocholine | cytosol | 3.1.4.12 | 1739438_._3_._peg_._261 | -
rxn02821_c: Acylneuraminyl hydrolase | Neu5Ac + Cerebroside ⇌ H2O + GM4 | cytosol | 3.2.1.18 | 1739438_._3_._peg_._1617 | -